One subsystem of AGORA2 Escherichia coli BCE007 MS 11, a genome-scale metabolic model of Escherichia coli BCE007 MS 11, version 2.01: 13 reactions and 15 genes.

- N6-(1,2-Dicarboxyethyl)-AMP <=> AMP + Fumarate in the cytosol. adenylsuccinate lyase (EC 4.3.2.2), encoded by (ECBCE007MS11_RS17960 or WP_000423743.1) or (ECBCE007MS11_RS17960 or WP_000423743.1).
- (S)-2-[5-Amino-1-(5-phospho-D-ribosyl)imidazole-4-carboxamido]succinate <=> 5-Amino-1-(5-Phospho-D-ribosyl)imidazole-4-carboxamide + Fumarate in the cytosol. adenylosuccinate lyase (EC 4.3.2.2), encoded by (WP_000423743.1 or ECBCE007MS11_RS17960) or (ECBCE007MS11_RS17960 or WP_000423743.1).
- 10-Formyltetrahydrofolate + 5-Amino-1-(5-Phospho-D-ribosyl)imidazole-4-carboxamide <=> 5-Formamido-1-(5-phospho-D-ribosyl)imidazole-4-carboxamide + 5,6,7,8-Tetrahydrofolate in the cytosol. Phosphoribosylaminoimidazolecarboxamide Formyltransferase (EC 2.1.2.3), encoded by 1116113.3.4563_12.peg.
- H2O + IMP <=> 5-Formamido-1-(5-phospho-D-ribosyl)imidazole-4-carboxamide in the cytosol. IMP Cyclohydrolase (EC 2.1.2.3, 3.5.4.10), encoded by 1116113.3.4563_12.peg.
- L-glutamine + H2O + 5-Phospho-alpha-D-ribose 1-diphosphate => L-glutamate + Diphosphate + 5-Phospho-beta-D-ribosylamine in the cytosol. Glutamine Phosphoribosyldiphosphate Amidotransferase (EC 2.4.2.14), encoded by 1116113.3.2642.peg.
- ATP + Glycine + 5-Phospho-beta-D-ribosylamine => ADP + N1-(5-Phospho-D-ribosyl)glycinamide + H+ + phosphate in the cytosol. phosphoribosylglycinamide synthetase (EC 6.3.4.13), encoded by 1116113.3.4562.peg.
- 10-Formyltetrahydrofolate + N1-(5-Phospho-D-ribosyl)glycinamide => N2-Formyl-N1-(5-phospho-D-ribosyl)glycinamide + H+ + 5,6,7,8-Tetrahydrofolate in the cytosol. phosphoribosylglycinamide formyltransferase, irreversible (EC 2.1.2.2), encoded by 1116113.3.2126_4.peg or 1116113.3.2811_3.peg.
- ATP + N2-Formyl-N1-(5-phospho-D-ribosyl)glycinamide + L-glutamine + H2O => ADP + 2-(Formamido)-N1-(5-phospho-D-ribosyl)acetamidine + L-glutamate + H+ + phosphate in the cytosol. Phosphoribosylformylglycinamidine Synthase (EC 6.3.5.3), encoded by 1116113.3.2877_5_6.peg or 1116113.3.2877_5_6.peg.
- ATP + 2-(Formamido)-N1-(5-phospho-D-ribosyl)acetamidine => ADP + 5-amino-1-(5-phospho-D-ribosyl)imidazole + 2 H+ + phosphate in the cytosol. phosphoribosylaminoimidazole synthase (EC 6.3.3.1), encoded by 1116113.3.2810_8.peg.
- 5-amino-1-(5-phospho-D-ribosyl)imidazole + ATP + Bicarbonate => 5-amino-1-(5-phospho-D-ribosyl)imidazole-4-carboxylate + ADP + H+ + phosphate in the cytosol. Phosphoribosylaminoimidazole carboxylase (EC 4.1.1.21), encoded by 1116113.3.649_9.peg or 1116113.3.650_22.peg.
- 5-amino-1-(5-phospho-D-ribosyl)imidazole-4-carboxylate + L-aspartate + ATP => (S)-2-[5-Amino-1-(5-phospho-D-ribosyl)imidazole-4-carboxamido]succinate + ADP + H+ + phosphate in the cytosol. phosphoribosylaminoimidazolesuccinocarboxamide synthase (EC 6.3.2.6), encoded by 1116113.3.2784_10.peg.
- ATP + Formate + N1-(5-Phospho-D-ribosyl)glycinamide => ADP + N2-Formyl-N1-(5-phospho-D-ribosyl)glycinamide + H+ + phosphate in the cytosol. GAR transformylase-T (EC 2.1.2.-), encoded by WP_000173449.1 or ECBCE007MS11_RS14955.
- ATP + Inosine => ADP + H+ + IMP in the cytosol. Insosine Kinase (EC 2.7.1.73), encoded by ECBCE007MS11_RS21840.

Subsystem: Purine synthesis